UMP biosynthesis I in Parabacteroides distasonis ATCC 8503
Subsystem of Generated by homology with MetaCyc database (JunGeng/Microbiota-D3), a genome-scale metabolic model of Parabacteroides distasonis ATCC 8503. It holds 4 reactions and 5 genes.

- (S)-dihydroorotate + H2O ⇌ N-carbamoyl-L-aspartate + H+ in the system. dihydroorotase;dihydrooratase (EC 3.5.2.3), encoded by WP_005859594.1. Rhea 24299; KEGG R01993.
- carbamoyl phosphate + L-aspartate ⇌ N-carbamoyl-L-aspartate + H+ + phosphate in the system. aspartate carbamoyltransferase;aspartate transcarbamylase (EC 2.1.3.2), encoded by pyrI or carB or WP_005859594.1 or WP_011966077.1. Rhea 20016; KEGG R01397.
- 2 ATP + L-glutamine + hydrogencarbonate + H2O → 2 ADP + carbamoyl phosphate + L-glutamate + 2 H+ + phosphate in the system. carbamoyl phosphate synthase;carbamoyl-phosphate synthetase;carbamoyl phosphate synthetase;glutamine-dependent carbamoyl-phosphate synthase;carbamoyl-phosphate synthase (glutamine-hydrolysing) (EC 6.3.5.5), encoded by carB or WP_005859594.1 or WP_011966077.1. Rhea 18634; KEGG R00575.
- orotidine 5'-phosphate + diphosphate ⇌ orotate + 5-phospho-alpha-D-ribose 1-diphosphate in the system. orotate phosphoribosyltransferase (EC 2.4.2.10), encoded by WP_005858992.1. Rhea 10383; KEGG R01870.

Genes: WP_005859594.1, pyrI, carB, WP_011966077.1, WP_005858992.1